Transport, Outer Membrane Porin in an organism or community that the file does not name
Subsystem of A3R06 (sirno/niche_expansion_data), a genome-scale metabolic model of an organism or community that the file does not name. It holds 95 reactions and 5 genes.
The model file names no subsystems; reactions are grouped by the subsystem or pathway that their identifiers have in BiGG, VMH, KEGG or MetaCyc, so a group may be only a fragment of its pathway.

1. 23cAMP transport via diffusion (extracellular to periplasm) (23CAMPtex)
   2',3'-Cyclic AMP [extracellular space] <=> 2',3'-Cyclic AMP [periplasm]

2. 23cCMP transport via diffusion (extracellular to periplasm) (23CCMPtex)
   2',3'-Cyclic CMP [extracellular space] <=> 2',3'-Cyclic CMP [periplasm]

3. 23cGMP transport via diffusion (extracellular to periplasm) (23CGMPtex)
   2',3'-Cyclic GMP [extracellular space] <=> 2',3'-Cyclic GMP [periplasm]

4. 23cUMP transport via diffusion (extracellular to periplasm) (23CUMPtex)
   2',3'-Cyclic UMP [extracellular space] <=> 2',3'-Cyclic UMP [periplasm]

5. 3 hydroxyphenylacetic acid transport via diffusion extracellular to periplasm (3hoxpactex)
   3 Hydroxyphenylacetic acid [extracellular space] <=> 3 Hydroxyphenylacetic acid [periplasm]
   Genes: SEED_fig_6666666_289160_peg_3735

6. 4-hydroxy-benzyl alcohol transport via diffusion (extracellular to periplasm) (4HBAtex)
   4-Hydroxy-benzyl alcohol [extracellular space] <=> 4-Hydroxy-benzyl alcohol [periplasm]
   Genes: SEED_fig_6666666_289160_peg_3545 or SEED_fig_6666666_289160_peg_699

7. LalaDgluMdapDala (pentapeptide) transport via diffusion (extracellular to periplasm) (4PEPTtex)
   L-alanine-D-glutamate-meso-2,6-diaminoheptanedioate-D-alanine [extracellular space] <=> L-alanine-D-glutamate-meso-2,6-diaminoheptanedioate-D-alanine [periplasm]

8. N-Acetyl-D-glucosamine transport via diffusion (extracellular to periplasm) (ACGAtex)
   N-Acetyl-D-glucosamine [extracellular space] <=> N-Acetyl-D-glucosamine [periplasm]

9. Acetate transport via diffusion (extracellular to periplasm) (ACtex)
   Acetate [extracellular space] <=> Acetate [periplasm]
   Genes: SEED_fig_6666666_289160_peg_3545 or SEED_fig_6666666_289160_peg_699

10. Agmatine transport via diffusion (extracellular to periplasm) (AGMtex)
   Agmatine [extracellular space] <=> Agmatine [periplasm]

11. L-alanine transport via diffusion (extracellular to periplasm) (ALAtex)
   L-Alanine [extracellular space] <=> L-Alanine [periplasm]

12. GlcNAc-anhMurNAc transport via diffusion (extracellular to periplasm) (ANHGMtex)
   N-Acetyl-D-glucosamine(anhydrous)N-Acetylmuramic acid [extracellular space] <=> N-Acetyl-D-glucosamine(anhydrous)N-Acetylmuramic acid [periplasm]

13. L-asparagine transport via diffusion (extracellular to periplasm) (ASNtex)
   L-Asparagine [extracellular space] <=> L-Asparagine [periplasm]

14. Arsenite transport via diffusion (extracellular to periplasm) (ASO3tex)
   Arsenite [extracellular space] <=> Arsenite [periplasm]

15. Butanesulfonate transport via diffusion (extracellular to periplasm) (BUTSO3tex)
   Butanesulfonate [extracellular space] <=> Butanesulfonate [periplasm]
   Genes: SEED_fig_6666666_289160_peg_3545 or SEED_fig_6666666_289160_peg_699

16. Butyrate transport via diffusion (extracellular to periplasm) (BUTtex)
   Butyrate (n-C4:0) [extracellular space] <=> Butyrate (n-C4:0) [periplasm]
   Genes: SEED_fig_6666666_289160_peg_3545 or SEED_fig_6666666_289160_peg_699

17. Calcium (Ca+2) transport via diffusion (extracellular to periplasm) (CA2tex), EC 3.6.3.8
   Calcium [extracellular space] <=> Calcium [periplasm]
   Genes: SEED_fig_6666666_289160_peg_3545 or SEED_fig_6666666_289160_peg_699

18. Cadmium (Cd+2) transport via diffusion (extracellular to periplasm) (CD2tex)
   Cadmium [extracellular space] <=> Cadmium [periplasm]
   Genes: SEED_fig_6666666_289160_peg_3545 or SEED_fig_6666666_289160_peg_699

19. Choline transport via diffusion (extracellular to periplasm) (CHLtex)
   Choline [extracellular space] <=> Choline [periplasm]

20. Chloride (Cl-1) transport via diffusion (extracellular to periplasm) (CLtex)
   Chloride [extracellular space] <=> Chloride [periplasm]
   Genes: SEED_fig_6666666_289160_peg_3545 or SEED_fig_6666666_289160_peg_699

21. Chloramphenicol transport via diffusion (extracellular to periplasm) (CMtex)
   Chloramphenicol [extracellular space] <=> Chloramphenicol [periplasm]

22. CO2 transport via diffusion (extracellular to periplasm) (CO2tex)
   CO2 [extracellular space] <=> CO2 [periplasm]
   Genes: SEED_fig_6666666_289160_peg_3545 or SEED_fig_6666666_289160_peg_699

23. Cobalt (Co+2) transport via diffusion (extracellular to periplasm) (COBALT2tex)
   Co2+ [extracellular space] <=> Co2+ [periplasm]
   Genes: SEED_fig_6666666_289160_peg_3545 or SEED_fig_6666666_289160_peg_699

24. L-carnitine transport via diffusion (extracellular to periplasm) (CRNtex)
   L-Carnitine [extracellular space] <=> L-Carnitine [periplasm]

25. Copper (Cu+2) transport via diffusion (extracellular to periplasm) (CU2tex)
   Cu2+ [extracellular space] <=> Cu2+ [periplasm]
   Genes: SEED_fig_6666666_289160_peg_3545 or SEED_fig_6666666_289160_peg_699

26. Copper (Cu+1) transport via diffusion (extracellular to periplasm) (CUtex)
   Cu+ [extracellular space] <=> Cu+ [periplasm]
   Genes: SEED_fig_6666666_289160_peg_3545 or SEED_fig_6666666_289160_peg_699

27. D-Alanine transport via diffusion (extracellular to periplasm) (DALAtex)
   D-Alanine [extracellular space] <=> D-Alanine [periplasm]

28. D-arabinose transport via diffusion (extracellular to periplasm) (DARBtex)
   D Arabinose [extracellular space] <=> D Arabinose [periplasm]
   Genes: SEED_fig_6666666_289160_peg_3735

29. Decanoate transport via diffusion (extracellular to periplasm) (DCAtex)
   Decanoate (n-C10:0) [extracellular space] <=> Decanoate (n-C10:0) [periplasm]

30. Doxorubicin transport via diffusion (extracellular to periplasm) (DOXRBCNtex)
   Doxorubicin [extracellular space] <=> Doxorubicin [periplasm]

31. Ethanol transport via diffusion (extracellular to periplasm) (ETOHtex)
   Ethanol [extracellular space] <=> Ethanol [periplasm]
   Genes: SEED_fig_6666666_289160_peg_3545 or SEED_fig_6666666_289160_peg_699

32. Iron (II) transport via diffusion (extracellular to periplasm) (FE2tex)
   Fe2+ [extracellular space] <=> Fe2+ [periplasm]
   Genes: SEED_fig_6666666_289160_peg_3545 or SEED_fig_6666666_289160_peg_699

33. Iron (III) transport via diffusion (extracellular to periplasm) (FE3tex)
   Fe3+ [extracellular space] <=> Fe3+ [periplasm]
   Genes: SEED_fig_6666666_289160_peg_3545 or SEED_fig_6666666_289160_peg_699

34. Formate transport via diffusion (extracellular to periplasm) (FORtex)
   Formate [extracellular space] <=> Formate [periplasm]
   Genes: SEED_fig_6666666_289160_peg_3545 or SEED_fig_6666666_289160_peg_699

35. D-fructose transport via diffusion (extracellular to periplasm) (FRUtex)
   D-Fructose [extracellular space] <=> D-Fructose [periplasm]

36. Fusidic acid transport via diffusion (extracellular to periplasm) (FUSAtex)
   Fusidic acid [extracellular space] <=> Fusidic acid [periplasm]

37. Glycero-3-phosphocholine transport via diffusion (extracellular to periplasm) (G3PCtex)
   Sn-Glycero-3-phosphocholine [extracellular space] <=> Sn-Glycero-3-phosphocholine [periplasm]

38. Glycero-3-phospho-1-inositol transport via diffusion (extracellular to periplasm) (G3PItex)
   Sn-Glycero-3-phospho-1-inositol [extracellular space] <=> Sn-Glycero-3-phospho-1-inositol [periplasm]

39. Glycerophosphserine transport via diffusion (extracellular to periplasm) (G3PStex)
   Glycerophosphoserine [extracellular space] <=> Glycerophosphoserine [periplasm]

40. D-galacturonate transport via diffusion (extracellular to periplasm) (GALURtex)
   D-Galacturonate [extracellular space] <=> D-Galacturonate [periplasm]
   Genes: SEED_fig_6666666_289160_peg_3545 or SEED_fig_6666666_289160_peg_699

41. Gamma-butyrobetaine transport via diffusion (extracellular to periplasm) (GBBTNtex)
   Gamma-butyrobetaine [extracellular space] <=> Gamma-butyrobetaine [periplasm]

42. Glucose transport via diffusion (extracellular to periplasm) (GLCtex)
   D-Glucose [extracellular space] <=> D-Glucose [periplasm]

43. D-glucuronat transport via diffusion (extracellular to periplasm) (GLCURtex)
   D-Glucuronate [extracellular space] <=> D-Glucuronate [periplasm]
   Genes: SEED_fig_6666666_289160_peg_3545 or SEED_fig_6666666_289160_peg_699

44. L-glutamine transport via diffusion (extracellular to periplasm) (GLNtex)
   L-Glutamine [extracellular space] <=> L-Glutamine [periplasm]

45. Glycine betaine transport via diffusion (extracellular to periplasm) (GLYBtex)
   Glycine betaine [extracellular space] <=> Glycine betaine [periplasm]

46. Glycerol-2-phosphate transport via diffusion (extracellular to periplasm) (GLYC2Ptex)
   Glycerol 2-phosphate [extracellular space] <=> Glycerol 2-phosphate [periplasm]

47. Glycerol transport via diffusion (extracellular to periplasm) (GLYCtex)
   Glycerol [extracellular space] <=> Glycerol [periplasm]
   Genes: SEED_fig_6666666_289160_peg_3545 or SEED_fig_6666666_289160_peg_699

48. Glycine transport via diffusion (extracellular to periplasm) (GLYtex)
   Glycine [extracellular space] <=> Glycine [periplasm]

49. Guanosine transport via diffusion (extracellular to periplasm) (GSNtex)
   Guanosine [extracellular space] <=> Guanosine [periplasm]

50. H2O transport via diffusion (extracellular to periplasm) (H2Otex)
   H2O [extracellular space] <=> H2O [periplasm]
   Genes: SEED_fig_6666666_289160_peg_3424 or SEED_fig_6666666_289160_peg_3442 or SEED_fig_6666666_289160_peg_3545 or SEED_fig_6666666_289160_peg_699 (can also be spontaneous)

51. Hydrogen transport via diffusion (extracellular to periplasm) (H2tex)
   H2 [extracellular space] <=> H2 [periplasm]
   Genes: SEED_fig_6666666_289160_peg_3545 or SEED_fig_6666666_289160_peg_699

52. Mercury (Hg+2) transport via diffusion (extracellular to periplasm) (HG2tex)
   Hg2+ [extracellular space] <=> Hg2+ [periplasm]

53. Proton transport via diffusion (extracellular to periplasm) (Htex)
   H+ [extracellular space] <=> H+ [periplasm]
   Genes: SEED_fig_6666666_289160_peg_3545 or SEED_fig_6666666_289160_peg_699

54. Hexanoate transport via diffusion (extracellular to periplasm) (HXAtex)
   Hexanoate (n-C6:0) [extracellular space] <=> Hexanoate (n-C6:0) [periplasm]

55. Hypoxanthine transport via diffusion (extracellular to periplasm) (HYXNtex)
   Hypoxanthine [extracellular space] <=> Hypoxanthine [periplasm]
   Genes: SEED_fig_6666666_289160_peg_3545 or SEED_fig_6666666_289160_peg_699

56. L-isoleucine transport via diffusion (extracellular to periplasm) (ILEtex)
   L-Isoleucine [extracellular space] <=> L-Isoleucine [periplasm]
   Genes: SEED_fig_6666666_289160_peg_3545 or SEED_fig_6666666_289160_peg_699

57. Indole transport via diffusion (extracellular to periplasm) (INDOLEtex)
   Indole [extracellular space] <=> Indole [periplasm]

58. Potassium transport via diffusion (extracellular to periplasm) (Ktex)
   Potassium [extracellular space] <=> Potassium [periplasm]
   Genes: SEED_fig_6666666_289160_peg_3545 or SEED_fig_6666666_289160_peg_699

59. L-leucine transport via diffusion (extracellular to periplasm) (LEUtex)
   L-Leucine [extracellular space] <=> L-Leucine [periplasm]
   Genes: SEED_fig_6666666_289160_peg_3545 or SEED_fig_6666666_289160_peg_699

60. L-lysine transport via diffusion (extracellular to periplasm) (LYStex)
   L-Lysine [extracellular space] <=> L-Lysine [periplasm]
   Genes: SEED_fig_6666666_289160_peg_3545 or SEED_fig_6666666_289160_peg_699

61. Methanol transport via diffusion (extracellular to periplasm) (MEOHtex)
   Methanol [extracellular space] <=> Methanol [periplasm]
   Genes: SEED_fig_6666666_289160_peg_3545 or SEED_fig_6666666_289160_peg_699

62. L-methionine transport via diffusion (extracellular to periplasm) (METtex)
   L-Methionine [extracellular space] <=> L-Methionine [periplasm]

63. Magnesium (Mg+2) transport via diffusion (extracellular to periplasm) (MG2tex)
   Magnesium [extracellular space] <=> Magnesium [periplasm]
   Genes: SEED_fig_6666666_289160_peg_3545 or SEED_fig_6666666_289160_peg_699

64. Minocycline transport via diffusion (extracellular to periplasm) (MINCYCtex)
   Minocycline [extracellular space] <=> Minocycline [periplasm]

65. Manganese (Mn+2) transport via diffusion (extracellular to periplasm) (MNtex)
   Mn2+ [extracellular space] <=> Mn2+ [periplasm]
   Genes: SEED_fig_6666666_289160_peg_3545 or SEED_fig_6666666_289160_peg_699

66. Molybdate transport via diffusion (extracellular to periplasm) (MOBDtex)
   Molybdate [extracellular space] <=> Molybdate [periplasm]
   Genes: SEED_fig_6666666_289160_peg_3545 or SEED_fig_6666666_289160_peg_699

67. Methanesulfonate transport via diffusion (extracellular to periplasm) (MSO3tex)
   Methanesulfonate [extracellular space] <=> Methanesulfonate [periplasm]
   Genes: SEED_fig_6666666_289160_peg_3545 or SEED_fig_6666666_289160_peg_699

68. Sodium transport via diffusion (extracellular to periplasm) (NAtex)
   Sodium [extracellular space] <=> Sodium [periplasm]
   Genes: SEED_fig_6666666_289160_peg_3545 or SEED_fig_6666666_289160_peg_699

69. Ammonia transport via diffusion (extracellular to periplasm) (NH4tex)
   Ammonium [extracellular space] <=> Ammonium [periplasm]
   Genes: SEED_fig_6666666_289160_peg_3545 or SEED_fig_6666666_289160_peg_699 (can also be spontaneous)

70. Nickel transport via diffusion (extracellular to periplasm) (NI2tex)
   Nickel [extracellular space] <=> Nickel [periplasm]
   Genes: SEED_fig_6666666_289160_peg_3545 or SEED_fig_6666666_289160_peg_699

71. Nitrite transport via diffusion (extracellular to periplasm) (NO2tex)
   Nitrite [extracellular space] <=> Nitrite [periplasm]
   Genes: SEED_fig_6666666_289160_peg_3545 or SEED_fig_6666666_289160_peg_699

72. Nitrate transport via diffusion (extracellular to periplasm) (NO3tex)
   Nitrate [extracellular space] <=> Nitrate [periplasm]
   Genes: SEED_fig_6666666_289160_peg_3545 or SEED_fig_6666666_289160_peg_699

73. Octanoate transport via diffusion (extracellular to periplasm) (OCTAtex)
   Octanoate (n-C8:0) [extracellular space] <=> Octanoate (n-C8:0) [periplasm]

74. Ornithine transport via diffusion (extracellular to periplasm) (ORNtex)
   Ornithine [extracellular space] <=> Ornithine [periplasm]

75. Phosphate transport via diffusion (extracellular to periplasm) (PItex)
   Phosphate [extracellular space] <=> Phosphate [periplasm]
   Genes: SEED_fig_6666666_289160_peg_3545 or SEED_fig_6666666_289160_peg_699

76. Propionate transport via diffusion (PPAtex)
   Propionate (n-C3:0) [extracellular space] <=> Propionate (n-C3:0) [periplasm]
   Genes: SEED_fig_6666666_289160_peg_3545 or SEED_fig_6666666_289160_peg_699

77. L-Prolinylglycine transport via diffusion (extracellular to periplasm) (PROGLYtex)
   L-Prolinylglycine [extracellular space] <=> L-Prolinylglycine [periplasm]

78. Pyruvate transport via diffusion (extracellular to periplasm) (PYRtex)
   Pyruvate [extracellular space] <=> Pyruvate [periplasm]
   Genes: SEED_fig_6666666_289160_peg_3545 or SEED_fig_6666666_289160_peg_699

79. Ribose transport via diffusion (extracellular to periplasm) (RIBtex)
   D-Ribose [extracellular space] <=> D-Ribose [periplasm]

80. Salicin transport transport via diffusion extracellular to periplasm (SALCNtex)
   Salicin [extracellular space] <=> Salicin [periplasm]
   Genes: SEED_fig_6666666_289160_peg_3735

81. L-serine transport via diffusion (extracellular to periplasm) (SERtex)
   L-Serine [extracellular space] <=> L-Serine [periplasm]

82. Sulfite transport via diffusion (extracellular to periplasm) (SO3tex)
   Sulfite [extracellular space] <=> Sulfite [periplasm]
   Genes: SEED_fig_6666666_289160_peg_3545 or SEED_fig_6666666_289160_peg_699

83. Sulfate transport via diffusion (extracellular to periplasm) (SO4tex)
   Sulfate [extracellular space] <=> Sulfate [periplasm]
   Genes: SEED_fig_6666666_289160_peg_3545 or SEED_fig_6666666_289160_peg_699

84. Spermidine transport via diffusion (extracellular to periplasm) (SPMDtex)
   Spermidine [extracellular space] <=> Spermidine [periplasm]

85. Sucrose transport transport via diffusion (extracellular to periplasm) (SUCRtex)
   Sucrose [extracellular space] <=> Sucrose [periplasm]

86. D-tartrate transport via diffusion (extracellular to periplasm) (TARTRDtex)
   D-tartrate [extracellular space] <=> D-tartrate [periplasm]

87. Taurine transport via diffusion (extracellular to periplasm) (TAURtex)
   Taurine [extracellular space] <=> Taurine [periplasm]
   Genes: SEED_fig_6666666_289160_peg_3545 or SEED_fig_6666666_289160_peg_699

88. Thiamine transport via diffusion (extracellular to periplasm) (THMtex)
   Thiamin [extracellular space] <=> Thiamin [periplasm]

89. Trehalose transport via diffusion (extracellular to periplasm) (TREtex)
   Trehalose [extracellular space] <=> Trehalose [periplasm]

90. Thiosulfate transport via diffusion (extracellular to periplasm) (TSULtex)
   Thiosulfate [extracellular space] <=> Thiosulfate [periplasm]
   Genes: SEED_fig_6666666_289160_peg_3545 or SEED_fig_6666666_289160_peg_699

91. Tetracycline transport via diffusion (extracellular to periplasm) (TTRCYCtex)
   Tetracycline [extracellular space] <=> Tetracycline [periplasm]

92. Urea transport via diffusion (extracellular to periplasm) (UREAtex)
   Urea [extracellular space] <=> Urea [periplasm]

93. L-valine transport via diffusion (extracellular to periplasm) (VALtex)
   L-Valine [extracellular space] <=> L-Valine [periplasm]
   Genes: SEED_fig_6666666_289160_peg_3545 or SEED_fig_6666666_289160_peg_699

94. D-xylose transport via diffusion (extracellular to periplasm) (XYLtex)
   D-Xylose [extracellular space] <=> D-Xylose [periplasm]

95. Zinc (Zn+2) transport via diffusion (extracellular to periplasm) (Zn2tex)
   Zinc [extracellular space] <=> Zinc [periplasm]
   Genes: SEED_fig_6666666_289160_peg_3545 or SEED_fig_6666666_289160_peg_699